One subsystem of Streptococcus gordonii str. Challis substr. CH1 (cgj-tang/MAMBO_MCMC_run), a genome-scale metabolic model of Streptococcus gordonii str. Challis substr. CH1: 8 reactions and 6 genes.
The model file names no subsystems; reactions are grouped by the subsystem or pathway that their identifiers have in BiGG, VMH, KEGG or MetaCyc, so a group may be only a fragment of its pathway.

- Citrate <=> Isocitrate in the cytosol. aconitase (EC 4.2.1.3), encoded by 467705.8.peg.1566.
- cis-Aconitate + H2O <=> Isocitrate in the cytosol. aconitase (half-reaction B, Isocitrate hydro-lyase) (EC 4.2.1.3), encoded by g.1638.peg.462 and Unknown.
- Isocitrate + NADP+ => 2-Oxoglutarate + CO2 + NADPH in the cytosol. isocitrate dehydrogenase (NADP) (EC 1.1.1.42), encoded by 467705.8.peg.1564.
- Citrate <=> cis-Aconitate + H2O in the cytosol. aconitase (half-reaction A, Citrate hydro-lyase) (EC 4.2.1.3), encoded by Unknown and g.1638.peg.462.
- Fumarate + Menaquinol 8 => Menaquinone 8 + Succinate in the cytosol. fumarate reductase (EC 1.3.99.1), no gene assigned.
- 2-Demethylmenaquinol 8 + Fumarate => 2-Demethylmenaquinone 8 + Succinate in the cytosol. fumarate reductase (EC 1.3.99.1), no gene assigned.
- Citrate + CoA + H+ <=> Acetyl-CoA + H2O + Oxaloacetate in the cytosol. Oxaloacetate synthase, reversible (EC 2.3.3.1, 2.3.3.3, 4.1.3.7), encoded by 467705.8.peg.1565.
- ITP(3-) + Oxaloacetate => CO2 + IDP(3-) + Phosphoenolpyruvate in the cytosol. ITP oxaloacetate carboxy lyase adding ITP phosphoenolpyruvate forming, irreversible, encoded by g.1638.peg.67.

Genes: 467705.8.peg.1566, Unknown, g.1638.peg.462, 467705.8.peg.1564, g.1638.peg.67, 467705.8.peg.1565

Subsystem: Citric Acid Cycle